Folate biosynthesis in Blautia producta 2 (metagenomic species pangenome msp_0113)
Subsystem of Gut microbiome atlas model msp_0113, a genome-scale metabolic model of Blautia producta 2 (metagenomic species pangenome msp_0113). It holds 13 reactions.
The model file names no subsystems; reactions are grouped by the subsystem or pathway that their identifiers have in BiGG, VMH, KEGG or MetaCyc, so a group may be only a fragment of its pathway.

1. GTP 7,8-8,9-dihydrolase, EC 3.5.4.16
   H2O + GTP -> Formamidopyrimidine nucleoside triphosphate  (cytosol)

2. Formamidopyrimidine nucleoside triphosphate 7,8-8,9-dihydrolase, EC 3.5.4.16
   H2O + Formamidopyrimidine nucleoside triphosphate <-> Formate + H+ + 2,5-Diaminopyrimidine nucleoside triphosphate  (cytosol)

3. GTP 7,8-8,9-dihydrolase, EC 3.5.4.16, 6.-.-.-
   2,5-Diaminopyrimidine nucleoside triphosphate <-> 2,5-Diamino-6-(5'-triphosphoryl-3',4'-trihydroxy-2'-oxopentyl)- amino-4-oxopyrimidine  (cytosol)

4. 2-Amino-4-hydroxy-6-(erythro-1,2,3-trihydroxypropyl), EC 3.5.4.16
   2,5-Diamino-6-(5'-triphosphoryl-3',4'-trihydroxy-2'-oxopentyl)- amino-4-oxopyrimidine -> H2O + 7,8-Dihydroneopterin 3'-triphosphate  (cytosol)

5. 2-Amino-4-hydroxy-6-(erythro-1,2,3-trihydroxypropyl), EC 3.1.3.1
   3 H2O + 7,8-Dihydroneopterin 3'-triphosphate -> 3 Phosphate + 3 H+ + Dihydroneopterin  (cytosol)

6. 2-Amino-4-hydroxy-6-(D-erythro-1,2,3-trihydroxypropyl)-7,8-, EC 4.1.2.25
   Dihydroneopterin <-> Glycolaldehyde + 6-hydroxymethyl dihydropterin  (cytosol)

7. 2-Amino-4-hydroxy-6-hydroxymethyl-7,8-dihydropteridine:4-, EC 2.5.1.15
   ABEE + 6-hydroxymethyl dihydropterin -> H2O + Dihydropteroate  (cytosol)

8. 7,8-dihydropteroate:L-glutamate ligase (ADP-forming), EC 6.3.2.12, 6.3.2.17
   ATP + L-Glutamate + Dihydropteroate -> ADP + Phosphate + H+ + Dihydrofolate  (cytosol)

9. ATP:2-amino-4-hydroxy-6-hydroxymethyl-7,8-dihydropteridine, EC 2.7.6.3
   ATP + 6-hydroxymethyl dihydropterin -> AMP + 2-Amino-4-hydroxy-6-hydroxymethyl-7-8-dihydropteridinediphosphate  (cytosol)

10. 2-Amino-4-hydroxy-6-hydroxymethyl-7,8-dihydropteridine-, EC 2.5.1.15
   ABEE + 2-Amino-4-hydroxy-6-hydroxymethyl-7-8-dihydropteridinediphosphate -> PPi + Dihydropteroate  (cytosol)

11. chorismate:L-glutamine aminotransferase, EC 2.6.1.85
   L-Glutamine + Chorismate -> L-Glutamate + ADC  (cytosol)

12. Tetrahydrofolate:L-glutamate gamma-ligase (ADP-forming), EC 6.3.2.17
   ATP + L-Glutamate + Tetrahydrofolate -> ADP + Phosphate + H+ + THF-L-glutamate  (cytosol)

13. 4-amino-4-deoxychorismate pyruvate-lyase, EC 4.1.3.38
   ADC -> Pyruvate + H+ + ABEE  (cytosol)